One subsystem of GCA_036503815.1 (dienerlab/2026_strain_course), a genome-scale metabolic model of an organism or community that the file does not name: 3 reactions and 3 genes.

reaction | equation | compartment | EC | gene rule | PMID
ATP:D-ribose 5-phosphotransferase | ATP + D-Ribose => H+ + ADP + ribose-5-phosphate | cytosol | 2.7.1.15 | AP027764_1_4504 | -
Deoxyribokinase | ATP + Thyminose => H+ + ADP + deoxyribose-5-phosphate | cytosol | 2.7.1.15 | - | -
D-ribose pyranase | Ribose <=> beta-D-Ribofuranose | cytosol | 5.4.99.62 | AP027764_1_4508 or AP027764_1_983 | -

Genes: AP027764_1_4504, AP027764_1_4508, AP027764_1_983

Subsystem: ribose phosphorylation